Carbon fixation in photosynthetic organisms in Verrucosispora maris (strain AB-18-032)
Subsystem of Path2Models BMID000000140965, a genome-scale metabolic model of Verrucosispora maris (strain AB-18-032). It holds 21 reactions and 32 genes.
The model assigns no subsystems; reactions are grouped by the KEGG pathway of their KEGG reaction, so a group may be only a fragment of its pathway. Arrows are two-way because the pipeline did not curate directions.

reaction | equation | compartment | EC | gene rule | PMID
MNXR2184_i: D-fructose-1,6-bisphosphate D-glyceraldehyde-3-phosphate-lyase (glycerone-phosphate-forming) | D-fructofuranose 1,6-bisphosphate(4-) ⇌ D-glyceraldehyde 3-phosphate + glycerone phosphate | intracellular | 4.1.2.13 | VAB18032_05170 or MetaCyc_GI1P_138_MONOMER | -
MNXR2549_i: D-glyceraldehyde-3-phosphate:NAD+ oxidoreductase (phosphorylating) | H(+) + NADH(2-) + 3-phosphonato-D-glyceroyl phosphate(4-) ⇌ D-glyceraldehyde 3-phosphate + NAD(+) + phosphate | intracellular | 1.2.1.12, 1.2.1.13, 1.2.1.59 | VAB18032_26020 or MetaCyc_GI1P_4309_MONOMER | -
MNXR5115_i: D-glyceraldehyde-3-phosphate aldose-ketose-isomerase | glycerone phosphate ⇌ D-glyceraldehyde 3-phosphate | intracellular | 5.3.1.1 | VAB18032_26010 or MetaCyc_GI1P_4307_MONOMER | -
MNXR56324_i: Sedoheptulose-7-phosphate:D-glyceraldehyde-3-phosphate glycolaldehyde transferase | sedoheptulose 7-phosphate(2-) + D-glyceraldehyde 3-phosphate ⇌ D-xylulose 5-phosphate(2-) + D-ribose 5-phosphate | intracellular | 2.2.1.1 | VAB18032_03855 or VAB18032_03860 or VAB18032_25970 or MetaCyc_GI1P_4299_MONOMER | -
MNXR55894_i: D-ribose-5-phosphate aldose-ketose-isomerase | D-ribulose 5-phosphate(2-) ⇌ D-ribose 5-phosphate | intracellular | 5.3.1.20, 5.3.1.6 | VAB18032_28691 or MetaCyc_GI1P_4825_MONOMER | -
MNXR4653_i: D-Ribulose-5-phosphate 3-epimerase | D-xylulose 5-phosphate(2-) ⇌ D-ribulose 5-phosphate(2-) | intracellular | 5.1.3.1 | VAB18032_15085 or MetaCyc_GI1P_2130_MONOMER | -
MNXR35646_i: D-Fructose 6-phosphate:D-glyceraldehyde-3-phosphate glycolaldehyde transferase | D-xylulose 5-phosphate(2-) + D-erythrose 4-phosphate(2-) ⇌ D-glyceraldehyde 3-phosphate + beta-D-fructofuranose 6-phosphate(2-) | intracellular | 2.2.1.1 | VAB18032_03855 or VAB18032_03860 or VAB18032_25970 or MetaCyc_GI1P_4299_MONOMER | -
MNXR5894_i: D-Xylulose 5-phosphate D-glyceraldehyde-3-phosphate-lyase (adding phosphate; acetyl-phosphate-forming) | H2O + acetyl phosphate(2-) + D-glyceraldehyde 3-phosphate ⇌ D-xylulose 5-phosphate(2-) + phosphate | intracellular | 4.1.2.22, 4.1.2.9 | VAB18032_13125 or MetaCyc_GI1P_1739_MONOMER | -
MNXR2550_i: D-glyceraldehyde-3-phosphate:NADP+ oxidoreductase (phosphorylating) | H(+) + 3-phosphonato-D-glyceroyl phosphate(4-) + NADPH ⇌ NADP(+) + D-glyceraldehyde 3-phosphate + phosphate | intracellular | 1.2.1.13, 1.2.1.59 | VAB18032_26020 | -
MNXR3468_i: (S)-malate:NADP+ oxidoreductase | H(+) + oxaloacetate + NADPH ⇌ NADP(+) + (S)-malate | intracellular | 1.1.1.299, 1.1.1.82 | VAB18032_00480 or MetaCyc_GI1P_5089_MONOMER or MetaCyc_GI1P_5200_MONOMER | -
MNXR3464_i: (S)-malate:NAD+ oxidoreductase | H(+) + NADH(2-) + oxaloacetate ⇌ NAD(+) + (S)-malate | intracellular | 1.1.1.299, 1.1.1.37, 1.1.1.38 | VAB18032_00480 | -
MNXR3470_i: (S)-malate:NAD+ oxidoreductase (decarboxylating) | NAD(+) + (S)-malate ⇌ NADH(2-) + CO(2) + pyruvate | intracellular | 1.1.1.38, 1.1.1.39, 1.1.1.40, 4.1.1.3 | VAB18032_12375 or VAB18032_30001 or MetaCyc_GI1P_5089_MONOMER or MetaCyc_GI1P_5200_MONOMER | -
MNXR4381_i: phosphate:oxaloacetate carboxy-lyase (adding phosphate;phosphoenolpyruvate-forming) | H(+) + oxaloacetate + phosphate ⇌ CO(2) + H2O + phosphoenolpyruvate | intracellular | 4.1.1.31 | VAB18032_09140 or VAB18032_08965 | -
MNXR4383_i: ATP:oxaloacetate carboxy-lyase (transphosphorylating;phosphoenolpyruvate-forming) | CO(2) + ADP + phosphoenolpyruvate ⇌ ATP + oxaloacetate | intracellular | 4.1.1.49 | VAB18032_08965 or VAB18032_09140 or MetaCyc_GI1P_932_MONOMER | -
MNXR3471_i: (S)-Malate:NADP+ oxidoreductase(oxaloacetate-decarboxylating) | CO(2) + pyruvate + NADPH ⇌ NADP(+) + (S)-malate | intracellular | 1.1.1.38, 1.1.1.39, 1.1.1.40, 4.1.1.3 | MetaCyc_GI1P_5089_MONOMER or MetaCyc_GI1P_5200_MONOMER | -
MNXR4389_i: ATP:pyruvate,phosphate phosphotransferase | pyruvate + ATP + phosphate ⇌ H(+) + diphosphate(3-) + AMP + phosphoenolpyruvate | intracellular | 2.7.9.1 | VAB18032_28166 or MetaCyc_GI1P_4715_MONOMER | -
MNXR32635_i: L-Alanine:2-oxoglutarate aminotransferase | pyruvate + L-glutamate ⇌ 2-oxoglutarate + L-alanine zwitterion | intracellular | 2.6.1.2 | VAB18032_15430 | -
MNXR39683_i: D-Fructose-1,6-bisphosphate 1-phosphohydrolase | H2O + D-fructofuranose 1,6-bisphosphate(4-) ⇌ beta-D-fructofuranose 6-phosphate(2-) + phosphate | intracellular | 3.1.3.11 | VAB18032_09035 or VAB18032_27046 or MetaCyc_GI1P_911_MONOMER | -
MNXR37112_i: D-fructose-6-phosphate D-erythrose-4-phosphate-lyase (adding phosphate; acetyl-phosphate-forming) | H2O + D-erythrose 4-phosphate(2-) + acetyl phosphate(2-) ⇌ beta-D-fructofuranose 6-phosphate(2-) + phosphate | intracellular | 4.1.2.22, 4.1.2.9 | MetaCyc_GI1P_1739_MONOMER | -
MNXR2186_i: Sedoheptulose 1,7-bisphosphate D-glyceraldehyde-3-phosphate-lyase | D-erythrose 4-phosphate(2-) + glycerone phosphate ⇌ sedoheptulose 1,7-bisphosphate(4-) | intracellular | 4.1.2.-, 4.1.2.13 | VAB18032_05170 | -
MNXR4189_i: ATP:3-phospho-D-glycerate 1-phosphotransferase | 3-phosphonato-D-glyceroyl phosphate(4-) + ADP ⇌ 3-phospho-D-glycerate + ATP | intracellular | 2.7.2.3 | VAB18032_26015 or MetaCyc_GI1P_4308_MONOMER | -

Genes: VAB18032_05170, MetaCyc_GI1P_138_MONOMER, VAB18032_26020, MetaCyc_GI1P_4309_MONOMER, VAB18032_26010, MetaCyc_GI1P_4307_MONOMER, VAB18032_09035, VAB18032_27046, MetaCyc_GI1P_911_MONOMER, VAB18032_26015, MetaCyc_GI1P_4308_MONOMER, VAB18032_00480, VAB18032_03855, VAB18032_03860, VAB18032_25970, MetaCyc_GI1P_4299_MONOMER, VAB18032_28691, MetaCyc_GI1P_4825_MONOMER, VAB18032_15085, MetaCyc_GI1P_2130_MONOMER, VAB18032_13125, MetaCyc_GI1P_1739_MONOMER, VAB18032_09140, VAB18032_08965, VAB18032_28166, MetaCyc_GI1P_4715_MONOMER, VAB18032_12375, VAB18032_30001, MetaCyc_GI1P_5089_MONOMER, MetaCyc_GI1P_5200_MONOMER, MetaCyc_GI1P_932_MONOMER, VAB18032_15430